One subsystem of output_orthofinder_from_CFT073 (PaulineGHG/aucomana), a genome-scale metabolic model of an organism or community that the file does not name: 3 reactions and 2 genes.

1. xyloglucan XXLG oligosaccharide β-galactosidase
   XXLG xyloglucan oligosaccharide + H2O → XXXG xyloglucan oligosaccharide + Galactose  (cytosol)
   Genes: (EC042_3369) or (EC042_0381)

2. xyloglucan XLXG oligosaccharide β-galactosidase
   XLXG xyloglucan oligosaccharide + H2O → XXXG xyloglucan oligosaccharide + Galactose  (cytosol)
   Genes: (EC042_3369) or (EC042_0381)

3. xyloglucan XLLG oligosaccharide β-galactosidase
   XLLG xyloglucan oligosaccharide + 2 H2O → XXXG xyloglucan oligosaccharide + 2 Galactose  (cytosol)
   Genes: (EC042_3369) or (EC042_0381)

Subsystem: xyloglucan degradation II (exoglucanase)